One subsystem of The Consensus Genome-Scale Metabolic Model of Yeast (hongzhonglu/digital_cell_course), a genome-scale metabolic model of Saccharomyces cerevisiae S288C: 11 reactions.

1. GDP transport
   GDP [Golgi] <=> GDP [cytoplasm]

2. H+ diffusion
   H+ [cytoplasm] <=> H+ [Golgi]

3. water diffusion
   H2O [cytoplasm] <=> H2O [Golgi]

4. ceramide transport
   ceramide backbone [Golgi] => ceramide backbone [cytoplasm]
   Note: pseudo-reaction part of the SLIMEr formalism (PR #112); units in mg/gDWh

5. inositol phosphomannosylinositol phosphoceramide transport
   inositol phosphomannosylinositol phosphoceramide backbone [Golgi] => inositol phosphomannosylinositol phosphoceramide backbone [cytoplasm]
   Note: pseudo-reaction part of the SLIMEr formalism (PR #112); units in mg/gDWh

6. inositol-P-ceramide transport
   inositol-P-ceramide backbone [Golgi] => inositol-P-ceramide backbone [cytoplasm]
   Note: pseudo-reaction part of the SLIMEr formalism (PR #112); units in mg/gDWh

7. mannosylinositol phosphorylceramide transport
   mannosylinositol phosphorylceramide backbone [Golgi] => mannosylinositol phosphorylceramide backbone [cytoplasm]
   Note: pseudo-reaction part of the SLIMEr formalism (PR #112); units in mg/gDWh

8. phosphate transport
   phosphate [cytoplasm] <=> phosphate [Golgi]
   Note: added after Gapfilling (PR #185); rhea:32823; unknown transporter

9. UDP transport
   UDP [cytoplasm] <=> UDP [Golgi]
   Note: added after Gapfilling (PR #185); unknown transporter

10. UMP transport
   UMP [cytoplasm] <=> UMP [Golgi]
   Note: added after Gapfilling (PR #185); rhea:27926; unknown transporter

11. UDP-N-acetyl-alpha-D-glucosamine transport
   UDP-N-acetyl-alpha-D-glucosamine [cytoplasm] <=> UDP-N-acetyl-alpha-D-glucosamine [Golgi]
   Note: added after Gapfilling (PR #185); seed:rxn09342; unknown transporter

Subsystem: Transport [c, g]